# Cardiolipin Biosynthesis CL(18:2(9Z,12Z)/18:2(9Z,12Z)/18:2(9Z,12Z)/20:3(5Z,8Z,11Z)) (SMP0085256, PW086274)

Organism: Caenorhabditis elegans
Category: Metabolite Pathway / Metabolic

## Reactions and transport
1. NADH + Dihydroxyacetone phosphate + Hydrogen Ion => NAD + Glycerol 3-phosphate; catalysed by Glycerol-3-phosphate dehydrogenase [NAD(+)], cytoplasmic (gpdh-2)
2. Linoleoyl-CoA + Glycerol 3-phosphate => Coenzyme A + LPA(18:2(9Z,12Z)/0:0); catalysed by Probable glycerol-3-phosphate acyltransferase, mitochondrial (acl-6)
3. Linoleoyl-CoA + LPA(18:2(9Z,12Z)/0:0) => Coenzyme A + PA(18:2(9Z,12Z)/18:2(9Z,12Z)); catalysed by Putative 1-acyl-sn-glycerol-3-phosphate acyltransferase acl-1 (acl-1)
4. Transport: PA(18:2(9Z,12Z)/18:2(9Z,12Z)) [Mitochondrial Outer Membrane] => PA(18:2(9Z,12Z)/18:2(9Z,12Z)) [Mitochondrial Inner Membrane]
5. Cytidine triphosphate + PA(18:2(9Z,12Z)/18:2(9Z,12Z)) => CDP-DG(18:2(9Z,12Z)/18:2(9Z,12Z)) + Pyrophosphate; catalysed by Phosphatidate cytidylyltransferase (cdgs-1); EC 2.7.7.41
6. CDP-DG(18:2(9Z,12Z)/18:2(9Z,12Z)) + Glycerol 3-phosphate => Cytidine monophosphate + PGP(18:2(9Z,12Z)/18:2(9Z,12Z)); catalysed by CDP-diacylglycerol--glycerol-3-phosphate 3-phosphatidyltransferase (pgs-1); EC 2.7.8.5
7. Water + PGP(18:2(9Z,12Z)/18:2(9Z,12Z)) => Phosphate + PG(18:2(9Z,12Z)/18:2(9Z,12Z)); catalysed by Uncharacterized protein (F13D11.3)
8. CDP-DG(18:2(9Z,12Z)/20:3(5Z,8Z,11Z)) + PG(18:2(9Z,12Z)/18:2(9Z,12Z)) => Cytidine monophosphate + CL(18:2(9Z,12Z)/18:2(9Z,12Z)/18:2(9Z,12Z)/20:3(5Z,8Z,11Z)); catalysed by Probable cardiolipin synthase (CMP-forming) (crls-1)

## Linked pathways
Glycolysis via Dihydroxyacetone phosphate

## Proteins
Probable glycerol-3-phosphate dehydrogenase 2 (gpdh-2, P34517); Probable cardiolipin synthase (CMP-forming) (crls-1, O01916); Uncharacterized protein (F13D11.3, Q19388); CDP-diacylglycerol--glycerol-3-phosphate 3-phosphatidyltransferase (pgs-1, Q9BL79); Phosphatidate cytidylyltransferase (cdgs-1, P53439); Putative 1-acyl-sn-glycerol-3-phosphate acyltransferase acl-1 (acl-1, Q93841); Probable glycerol-3-phosphate acyltransferase, mitochondrial (acl-6, Q22949)

## Metabolites
CDP-DG(18:2(9Z,12Z)/18:2(9Z,12Z)); CDP-DG(18:2(9Z,12Z)/20:3(5Z,8Z,11Z)); CL(18:2(9Z,12Z)/18:2(9Z,12Z)/18:2(9Z,12Z)/20:3(5Z,8Z,11Z)); Coenzyme A; Cytidine monophosphate; Cytidine triphosphate; Dihydroxyacetone phosphate; Glycerol 3-phosphate; Hydrogen Ion; LPA(18:2(9Z,12Z)/0:0); Linoleoyl-CoA; NAD; NADH; PA(18:2(9Z,12Z)/18:2(9Z,12Z)); PG(18:2(9Z,12Z)/18:2(9Z,12Z)); PGP(18:2(9Z,12Z)/18:2(9Z,12Z)); Phosphate; Pyrophosphate; Water

## Summary
Cardiolipin (CL) is an important component of the inner mitochondrial membrane where it constitutes about 20% of the total lipid composition. It is essential for the optimal function of numerous enzymes that are involved in mitochondrial energy metabolism (Wikipedia). Cardiolipin biosynthesis occurs mainly in the mitochondria, but there also exists an alternative synthesis route for CDP-diacylglycerol that takes place in the endoplasmic reticulum. This second route may supplement this pathway. All membrane-localized enzymes are coloured dark green in the image. First, dihydroxyacetone phosphate (or glycerone phosphate) from glycolysis is used by the cytosolic enzyme glycerol-3-phosphate dehydrogenase [NAD(+)] to synthesize sn-glycerol 3-phosphate. Second, the mitochondrial outer membrane enzyme glycerol-3-phosphate acyltransferase esterifies an acyl-group to the sn-1 position of sn-glycerol 3-phosphate to form 1-acyl-sn-glycerol 3-phosphate (lysophosphatidic acid or LPA). Third, the enzyme 1-acyl-sn-glycerol-3-phosphate acyltransferase converts LPA into phosphatidic acid (PA or 1,2-diacyl-sn-glycerol 3-phosphate) by esterifying an acyl-group to the sn-2 position of the glycerol backbone. PA is then transferred to the inner mitochondrial membrane to continue cardiolipin synthesis. Fourth, magnesium-dependent phosphatidate cytidylyltransferase catalyzes the conversion of PA into CDP-diacylglycerol. Fifth, CDP-diacylglycerol--glycerol-3-phosphate 3-phosphatidyltransferase synthesizes phosphatidylglycerophosphate (PGP). Sixth, phosphatidylglycerophosphatase and protein-tyrosine phosphatase dephosphorylates PGP to form phosphatidylglycerol (PG). Last, cardiolipin synthase catalyzes the synthesis of cardiolipin by transferring a phosphatidyl group from a second CDP-diacylglycerol to PG.

## References
PMID 22409430, PMID 28978773, PMID 26121959, PMID 7906398, PMID 9851916, PMID 24449268